cglutamicum_growth_product_cost (HamedRst/GEM-engine): G cgb00770
Organism: Corynebacterium glutamicum ATCC 13032
33 reactions and 25 genes.

reaction | equation | compartment | EC | gene rule | PMID
Aminobutyraldehyde dehydrogenase | 4-Aminobutanal + H2O + Nicotinamide adenine dinucleotide → 4-Aminobutanoate + Nicotinamide adenine dinucleotide - reduced + 2 H+ | cytosol | 1.2.1.3, 1.2.1.-, 1.2.1.19 | lcl_NC_006958_1_prot_WP_011013661_1_441 or lcl_NC_006958_1_prot_WP_011013720_1_527 or lcl_NC_006958_1_prot_WP_011015295_1_2545 | -
Acetolactate synthase | 2 Pyruvate + H+ → CO2 + (S)-2-Acetolactate | cytosol | 2.2.1.6 | lcl_NC_006958_1_prot_WP_006286979_1_1235 or lcl_NC_006958_1_prot_WP_011013388_1_98 or (lcl_NC_006958_1_prot_WP_006286979_1_1235 and lcl_NC_006958_1_prot_WP_011014246_1_1234) | -
KARA1i | H+ + (S)-2-Acetolactate + Nicotinamide adenine dinucleotide phosphate - reduced → (R)-2,3-Dihydroxy-3-methylbutanoate + Nicotinamide adenine dinucleotide phosphate | cytosol | - | lcl_NC_006958_1_prot_WP_003854117_1_1236 | -
Dihydroxy-acid dehydratase (2,3-dihydroxy-3-methylbutanoate) | (R)-2,3-Dihydroxy-3-methylbutanoate → 3-Methyl-2-oxobutanoate + H2O | cytosol | 4.2.1.9 | lcl_NC_006958_1_prot_WP_003854128_1_1231 or lcl_NC_006958_1_prot_WP_051090343_1_452 | -
Valine transaminase | 2-Oxoglutarate + L-Valine ⇌ L-Glutamate + 3-Methyl-2-oxobutanoate | cytosol | 2.6.1.42, 2.6.1.6 | lcl_NC_006958_1_prot_WP_011014956_1_2095 | -
Isoleucine transaminase | 2-Oxoglutarate + L-Isoleucine ⇌ L-Glutamate + (S)-3-Methyl-2-oxopentanoate | cytosol | 2.6.1.42 | lcl_NC_006958_1_prot_WP_011014956_1_2095 | -
Leucine transaminase | L-Leucine + 2-Oxoglutarate ⇌ L-Glutamate + 4-Methyl-2-oxopentanoate | cytosol | 2.6.1.42, 2.6.1.67, 2.6.1.6 | lcl_NC_006958_1_prot_WP_011014956_1_2095 | -
Aldehyde dehydrogenase  formaldehyde  NAD | Nicotinamide adenine dinucleotide + H2O + Formaldehyde → Nicotinamide adenine dinucleotide - reduced + 2 H+ + Formate | cytosol | 1.2.1.46 | lcl_NC_006958_1_prot_WP_003863269_1_315 or lcl_NC_006958_1_prot_WP_011013571_1_326 or lcl_NC_006958_1_prot_WP_011013720_1_527 or lcl_NC_006958_1_prot_WP_011015295_1_2545 | -
Aldehyde dehydrogenase (acetaldehyde, NAD) | Nicotinamide adenine dinucleotide + H2O + Acetaldehyde → Nicotinamide adenine dinucleotide - reduced + Acetate + 2 H+ | cytosol | 1.2.1.5, 1.2.1.3 | lcl_NC_006958_1_prot_WP_011013720_1_527 or lcl_NC_006958_1_prot_WP_011015295_1_2545 or lcl_NC_006958_1_prot_WP_011015386_1_2669 or lcl_NC_006958_1_prot_WP_011265946_1_2345 | -
Aldehyde dehydrogenase (acetaldehyde, NADP) | H2O + Acetaldehyde + Nicotinamide adenine dinucleotide phosphate → Acetate + Nicotinamide adenine dinucleotide phosphate - reduced + 2 H+ | cytosol | 1.2.1.5, 1.2.1.4, 1.2.1.- | lcl_NC_006958_1_prot_WP_011013720_1_527 or lcl_NC_006958_1_prot_WP_011015386_1_2669 | -
Aldehyde dehydrogenase  propanal  NAD | H2O + Nicotinamide adenine dinucleotide + Propanal → Nicotinamide adenine dinucleotide - reduced + Propionate (n-C3:0) + 2 H+ | cytosol | - | lcl_NC_006958_1_prot_WP_011013720_1_527 or lcl_NC_006958_1_prot_WP_011015295_1_2545 | -
Aldehyde dehydrogenase  aminoacetaldehyde  NAD | Aminoacetaldehyde + Nicotinamide adenine dinucleotide + H2O → Nicotinamide adenine dinucleotide - reduced + H+ + Glycine | cytosol | - | lcl_NC_006958_1_prot_WP_011013720_1_527 or lcl_NC_006958_1_prot_WP_011015295_1_2545 | -
Aldehyde dehydrogenase (butanal, NAD) | H2O + Nicotinamide adenine dinucleotide + Butanal → Nicotinamide adenine dinucleotide - reduced + 2 H+ + Butyrate (n-C4:0) | cytosol | - | lcl_NC_006958_1_prot_WP_011013720_1_527 or lcl_NC_006958_1_prot_WP_011015295_1_2545 | -
Aldehyde dehydrogenase  hexanal  NAD | Nicotinamide adenine dinucleotide + H2O + Hexanal → Nicotinamide adenine dinucleotide - reduced + 2 H+ + Hexanoate (n-C6:0) | cytosol | 1.2.1.5, 1.2.1.36, 1.2.1.3, 1.2.1.48 | lcl_NC_006958_1_prot_WP_011013720_1_527 or lcl_NC_006958_1_prot_WP_011015295_1_2545 | -
Aspartate 1-decarboxylase | H+ + L-Aspartate → Beta-Alanine + CO2 | cytosol | 4.1.1.11, 4.1.1.15 | lcl_NC_006958_1_prot_WP_003857183_1_135 | -
Pantothenate synthase | Beta-Alanine + ATP + (R)-Pantoate → (R)-Pantothenate + AMP + Diphosphate + H+ | cytosol | 6.3.2.1 | lcl_NC_006958_1_prot_WP_011013399_1_114 or lcl_NC_006958_1_prot_WP_011015311_1_2563 | -
Pantothenate kinase | (R)-Pantothenate + ATP → D-4'-Phosphopantothenate + H+ + ADP | cytosol | 2.7.1.33 | lcl_NC_006958_1_prot_WP_011014034_1_965 | -
Phosphopantothenate-cysteine ligase | D-4'-Phosphopantothenate + L-Cysteine + CTP → Phosphate + H+ + N-((R)-4-Phosphopantothenoyl)-L-cysteine + CDP | cytosol | 6.3.2.5 | lcl_NC_006958_1_prot_WP_011014475_1_1559 | -
Phosphopantothenoylcysteine decarboxylase | H+ + N-((R)-4-Phosphopantothenoyl)-L-cysteine → CO2 + Pantetheine 4'-phosphate | cytosol | 4.1.1.36 | lcl_NC_006958_1_prot_WP_011014475_1_1559 or lcl_NC_006958_1_prot_WP_011014543_1_1643 | -
Pantetheine-phosphate adenylyltransferase | ATP + H+ + Pantetheine 4'-phosphate → Diphosphate + Dephospho-CoA | cytosol | 2.7.7.3 | lcl_NC_006958_1_prot_WP_003858828_1_1286 | -
Dephospho-CoA kinase | ATP + Dephospho-CoA → ADP + H+ + Coenzyme A | cytosol | 2.7.1.24 | lcl_NC_006958_1_prot_WP_011014305_1_1320 | -
Phosphopantothenate-cysteine ligase | D-4'-Phosphopantothenate + L-Cysteine + CTP → CMP + H+ + Diphosphate + N-((R)-4-Phosphopantothenoyl)-L-cysteine | cytosol | 6.3.2.5 | lcl_NC_006958_1_prot_WP_011014475_1_1559 or lcl_NC_006958_1_prot_WP_011014543_1_1643 | -
4'-Phosphopantothenate:L-cysteine ligase | D-4'-Phosphopantothenate + ATP + L-Cysteine → AMP + N-((R)-4-Phosphopantothenoyl)-L-cysteine + H+ + Diphosphate | cytosol | 6.3.2.5, 6.3.2.- | lcl_NC_006958_1_prot_WP_011014475_1_1559 | -
Betaine-aldehyde dehydrogenase | Nicotinamide adenine dinucleotide + H2O + Betaine aldehyde → Nicotinamide adenine dinucleotide - reduced + 2 H+ + Glycine betaine | cytosol | 1.2.1.8 | lcl_NC_006958_1_prot_WP_011013720_1_527 | -
Betaine-aldehyde dehydrogenase | H2O + Betaine aldehyde + Nicotinamide adenine dinucleotide phosphate → 2 H+ + Nicotinamide adenine dinucleotide phosphate - reduced + Glycine betaine | cytosol | 1.2.1.8 | lcl_NC_006958_1_prot_WP_011013720_1_527 | -
2-dehydropantoate 2-reductase | 2-Dehydropantoate + H+ + Nicotinamide adenine dinucleotide phosphate - reduced → (R)-Pantoate + Nicotinamide adenine dinucleotide phosphate | cytosol | 1.1.1.169 | lcl_NC_006958_1_prot_WP_011014114_1_1056 | -
Glycolaldehyde dehydrogenase | Glycolaldehyde + H2O + Nicotinamide adenine dinucleotide → Nicotinamide adenine dinucleotide - reduced + 2 H+ + Glycolate | cytosol | 1.2.1.21 | lcl_NC_006958_1_prot_WP_011013720_1_527 or lcl_NC_006958_1_prot_WP_011015295_1_2545 | -
Glyoxylate oxidase | Glyoxylate + H2O + Nicotinamide adenine dinucleotide → Nicotinamide adenine dinucleotide - reduced + 2 H+ + Oxalate | cytosol | - | lcl_NC_006958_1_prot_WP_011013720_1_527 or lcl_NC_006958_1_prot_WP_011015295_1_2545 or lcl_NC_006958_1_prot_WP_011015386_1_2669 | -
D-Glyceraldehyde dehydrogenase | D-Glyceraldehyde + Nicotinamide adenine dinucleotide + H2O → (R)-Glycerate + Nicotinamide adenine dinucleotide - reduced + 2 H+ | cytosol | 1.2.1.3 | lcl_NC_006958_1_prot_WP_011013720_1_527 or lcl_NC_006958_1_prot_WP_011015295_1_2545 or lcl_NC_006958_1_prot_WP_011015386_1_2669 | -
Ketol-acid reductoisomerase (2-Acetolactate) | H+ + (S)-2-Aceto-2-hydroxybutanoate + Nicotinamide adenine dinucleotide phosphate - reduced ⇌ (R)-2,3-Dihydroxy-3-methylpentanoate + Nicotinamide adenine dinucleotide phosphate | cytosol | 1.1.1.86 | lcl_NC_006958_1_prot_WP_003854117_1_1236 | -
Dihydroxy-acid dehydratase (2,3-dihydroxy-3-methylpentanoate) | (R)-2,3-Dihydroxy-3-methylpentanoate → (S)-3-Methyl-2-oxopentanoate + H2O | cytosol | 4.2.1.9 | lcl_NC_006958_1_prot_WP_003854128_1_1231 or lcl_NC_006958_1_prot_WP_051090343_1_452 | -
Lactaldehyde dehydrogenase | L-Lactaldehyde + Nicotinamide adenine dinucleotide + H2O → Nicotinamide adenine dinucleotide - reduced + 2 H+ + L-Lactate | cytosol | 1.2.1.22 | lcl_NC_006958_1_prot_WP_011013720_1_527 or lcl_NC_006958_1_prot_WP_011015295_1_2545 or lcl_NC_006958_1_prot_WP_011015386_1_2669 | -
Succinate-semialdehyde dehydrogenase (NADP) | H2O + Nicotinamide adenine dinucleotide phosphate + Succinic semialdehyde → Succinate + 2 H+ + Nicotinamide adenine dinucleotide phosphate - reduced | cytosol | 1.2.1.79, 1.2.1.16 | lcl_NC_006958_1_prot_WP_011013348_1_51 or lcl_NC_006958_1_prot_WP_011013720_1_527 or lcl_NC_006958_1_prot_WP_011015326_1_2588 | -